One subsystem of HOT1A3_BlastKOALA_KEGG_gapfill_model_SEED_model (wosnat/HOT1A3-model), a genome-scale metabolic model of an organism or community that the file does not name: 18 reactions and 16 genes.
The model file names no subsystems; reactions are grouped by the subsystem or pathway that their identifiers have in BiGG, VMH, KEGG or MetaCyc, so a group may be only a fragment of its pathway.

- ATP + Shikimate => ADP + H+ + 3-phosphoshikimate in the cytosol_0. ATP:shikimate 3-phosphotransferase (EC 2.7.1.71), encoded by ACZ81_RS01960.
- Phosphoenolpyruvate + 3-phosphoshikimate <=> Phosphate + 5-O--1-Carboxyvinyl-3-phosphoshikimate in the cytosol_0. Phosphoenolpyruvate 3 phosphoshikimate 5 O 1 carboxyvinyl transferase (EC 2.5.1.19), encoded by ACZ81_RS10680.
- 5-O--1-Carboxyvinyl-3-phosphoshikimate => Phosphate + Chorismate in the cytosol_0. 5 O 1 Carboxyvinyl 3 phosphoshikimate phosphate lyase chorismate forming (EC 4.2.3.5), encoded by ACZ81_RS05865.
- L-Glutamine + Chorismate => Pyruvate + L-Glutamate + H+ + Anthranilate in the cytosol_0. Chorismate pyruvate-lyase (amino-accepting) (EC 4.1.3.27), encoded by ACZ81_RS06915 or ACZ81_RS06910.
- Anthranilate + PRPP => PPi + H+ + N-5-phosphoribosyl-anthranilate in the cytosol_0. N 5 Phospho D ribosylanthranilate pyrophosphate phosphoribosyl transferase (EC 2.4.2.18), encoded by ACZ81_RS06905.
- N-5-phosphoribosyl-anthranilate <=> 1-(2-carboxyphenylamino)-1-deoxyribulose 5-phosphate in the cytosol_0. N-(5-Phospho-beta-D-ribosyl)anthranilate ketol-isomerase (EC 5.3.1.24), encoded by ACZ81_RS06900.
- H+ + 1-(2-carboxyphenylamino)-1-deoxyribulose 5-phosphate => H2O + CO2 + Indoleglycerol phosphate in the cytosol_0. 1 2 Carboxyphenylamino 1 deoxy D ribulose 5 phosphate carboxy lyasecyclizing (EC 4.1.1.48), encoded by ACZ81_RS06900.
- Indoleglycerol phosphate <=> Glyceraldehyde3-phosphate + indol in the cytosol_0. 1S 2R 1 C indol 3 ylglycerol 3 phosphate D glyceraldehyde 3 phosphate lyase (EC 4.1.2.8, 4.2.1.20), encoded by ACZ81_RS06890 or ACZ81_RS06895.
- L-Serine + indol => H2O + L-Tryptophan in the cytosol_0. L serine hydro lyase adding indole L tryptophan forming (EC 4.2.1.122, 4.2.1.20), encoded by ACZ81_RS06890 or ACZ81_RS06895.
- Chorismate => Prephenate in the cytosol_0. Chorismate pyruvatemutase (EC 5.4.99.5), encoded by ACZ81_RS06320 or ACZ81_RS06290.
- NAD + Prephenate => NADH + CO2 + p-hydroxyphenylpyruvate in the cytosol_0. Prephenate:NAD+ oxidoreductase(decarboxylating) (EC 1.3.1.12), encoded by ACZ81_RS06290.
- H+ + Prephenate => H2O + CO2 + Phenylpyruvate in the cytosol_0. prephenate hydro lyase decarboxylating phenylpyruvate forming (EC 4.2.1.51, 4.2.1.91), encoded by ACZ81_RS06320.
- NH3 + Chorismate => H2O + Pyruvate + H+ + Anthranilate in the cytosol_0. chorismate pyruvate lyase amino accepting anthranilate forming (EC 4.1.3.27), encoded by ACZ81_RS06915 or ACZ81_RS06910.
- NADP + Shikimate <=> NADPH + H+ + 3-Dehydroshikimate in the cytosol_0. Shikimate NADP plus 3 oxidoreductase (EC 1.1.1.25, 1.1.1.282), encoded by ACZ81_RS00145.
- H+ + Pretyrosine => H2O + CO2 + L-Phenylalanine in the cytosol_0. L arogenate hydro lyase decarboxylating L phenylalanine forming (EC 4.2.1.51, 4.2.1.91), encoded by ACZ81_RS06320.
- H2O + Phosphoenolpyruvate + D-Erythrose4-phosphate => Phosphate + DAHP in the cytosol_0. Phosphoenolpyruvate D erythrose 4 phosphate C 1 carboxyvinyltransferase phosphate hydrolysing 2 carboxy 2 oxoethyl forming (EC 2.5.1.54, 4.1.2.15), encoded by ACZ81_RS06705 or ACZ81_RS06285.
- DAHP => Phosphate + 5-Dehydroquinate in the cytosol_0. 2 Dehydro 3 deoxy D arabino heptonate 7 phosphate phosphate lyase cyclyzing (EC 4.2.3.4), encoded by ACZ81_RS01955.
- 5-Dehydroquinate => H2O + 3-Dehydroshikimate in the cytosol_0. 3-Dehydroquinate hydro-lyase (EC 4.2.1.10), encoded by ACZ81_RS19110.

Genes: ACZ81_RS06890, ACZ81_RS06895, ACZ81_RS01960, ACZ81_RS06290, ACZ81_RS01955, ACZ81_RS06915, ACZ81_RS06910, ACZ81_RS06320, ACZ81_RS00145, ACZ81_RS05865, ACZ81_RS06900, ACZ81_RS06905, ACZ81_RS10680, ACZ81_RS19110, ACZ81_RS06705, ACZ81_RS06285

Subsystem: Phenylalanine, tyrosine and tryptophan biosynthesis